Starch and sucrose metabolism in Gardnerella vaginalis
Subsystem of 2702.170 (emmamglass/Gardnerella_Pangenome), a genome-scale metabolic model of Gardnerella vaginalis. It holds 14 reactions and 15 genes.
The model file names no subsystems; reactions are grouped by the subsystem or pathway that their identifiers have in BiGG, VMH, KEGG or MetaCyc, so a group may be only a fragment of its pathway.
Gene identifiers with a prefix, such as gvg:HMPREF0421_20237, appear to be sequence matches in KEGG and can belong to other species.

- Maltose <=> D-Glucose + Amylose in the cytosol. Glycoside Hydrolase Family 77 Protein, Located In Cytosol (EC 2.4.1.25), encoded by gvg:HMPREF0421_20237 or gvg:HMPREF0421_21288.
- D-Glucoside + H2O <=> ROH + D-Glucose in the cytosol. D-Glucoside glucohydrolase (EC 3.2.1.21), encoded by now:GBF35_11770.
- Amylose + Glucose-1-phosphate <=> Phosphate + Starch in the cytosol. 1,4-alpha-D-Glucan:orthophosphate alpha-D-glucosyltransferase (EC 2.4.1.1), encoded by gvg:HMPREF0421_20237 or gvg:HMPREF0421_21227 or gvg:HMPREF0421_21288 or gvh:HMPREF9231_1311 or gva:HMPREF0424_0610 or gvh:HMPREF9231_0024.
- Starch + H2O <=> TRHL in the cytosol. R09995, encoded by gvg:HMPREF0421_20568.
- Maltose <=> TRHL in the cytosol. Maltose alpha-D-glucosylmutase (EC 5.4.99.16), encoded by gvh:HMPREF9231_1307.
- Cyclomaltodextrin + H2O <=> Maltodextrin in the cytosol. Cyclomaltodextrin dextrin-hydrolase (decyclizing) (EC 3.2.1.54), encoded by gvg:HMPREF0421_20921.
- Brachiose + H2O <=> beta-D-Glucose + ALPHA-D-GLUCOSE in the cytosol. Isomaltose 6-alpha-D-glucanohydrolase (EC 3.2.1.10), encoded by gvh:HMPREF9231_0082.
- H2O + CELB <=> 2 beta-D-Glucose in the cytosol. Cellobiose Glucohydrolase (EC 3.2.1.21), encoded by now:GBF35_11770.
- H2O + Maltose <=> 2 ALPHA-D-GLUCOSE in the cytosol. maltose glucohydrolase (EC 3.2.1.20), encoded by gwc:GWCH70_0704.
- H2O + Sucrose <=> FRUCTOSE + ALPHA-D-GLUCOSE in the cytosol. R06088 (EC 3.2.1.20, 3.2.1.26, 3.2.1.48), encoded by gwc:GWCH70_0704.
- ATP + FRUCTOSE <=> ADP + H+ + 6-O-phosphonato-beta-D-fructofuranose in the cytosol. Hexokinase (EC 2.7.1.1, 2.7.1.4), encoded by gvh:HMPREF9231_0350.
- beta-D-Glucose 1-phosphate <=> beta-D-Glucose 6-phosphate in the cytosol. beta-D-Glucose 1-phosphate 1,6-phosphomutase (EC 5.4.2.6), encoded by falb:HYN59_11795.
- H2O => beta-D-Xylose in the cytosol. D-xylose xylohydrolase (EC 3.2.1.37), encoded by hol:HORIV_58920.
- H2O => beta-D-Glucose in the cytosol. 1,4-alpha-D-glucan glucohydrolase (EC 3.2.1.21, 3.2.1.3), encoded by now:GBF35_11770.